One subsystem of NM10 (wtscott31/megasphaera-mjr8396c-gem), a genome-scale metabolic model of an organism or community that the file does not name: 5 reactions and 2 genes.

1. glutamine racemase, EC 5.1.1.10, 5.1.1.1
   L-Glutamine ⇌ D-Glutamine  (cytosol)
   Genes: APHY01000046_1_25 or APHY01000082_1_2
   KEGG R00579; MetaNetX MNXR106589

2. serine racemase, EC 5.1.1.10, 5.1.1.1
   L-Serine ⇌ D-Serine  (cytosol)
   Genes: APHY01000046_1_25 or APHY01000082_1_2
   KEGG R00589; MetaNetX MNXR104348

3. ornithine racemase, EC 5.1.1.10, 5.1.1.1
   Ornithine ⇌ D-Ornithine  (cytosol)
   Genes: APHY01000046_1_25 or APHY01000082_1_2
   KEGG R00672; MetaNetX MNXR106636

4. 2-Amino-3-mercaptopropionic acid racemase, EC 5.1.1.10, 5.1.1.1
   L-Cysteine ⇌ D-Cysteine  (cytosol)
   Genes: APHY01000046_1_25 or APHY01000082_1_2
   KEGG R00903; MetaNetX MNXR106740

5. amino-acid racemase, EC 5.1.1.10, 5.1.1.1
   L-Amino acid ⇌ D-Amino acid  (cytosol)
   Genes: APHY01000046_1_25 or APHY01000082_1_2
   KEGG R01265; MetaNetX MNXR106895

Subsystem: staphylopine biosynthesis